Protein export - Aeromonas sp. CA23
KEGG pathway aero03060
Organism: Aeromonas sp. CA23 (Prokaryotes > Bacteria > other Gammaproteobacteria > Aeromonas)
The steps and any description are KEGG's general ones. This genome's genes are matched to them by orthology.
Only part of this genome's gene assignments is listed here.
Class: Genetic Information Processing > Folding, sorting and degradation

## Genes
- arsA (CK910_21270): arsenite/tail-anchored protein-transporting ATPase [K01551; EC 7.3.2.7, 7.3.-.-]
- arsA (CK910_21510): arsenite/tail-anchored protein-transporting ATPase [K01551; EC 7.3.2.7, 7.3.-.-]
- ffs (CK910_17765): signal recognition particle 4.5S RNA [K01983]
- secF (CK910_14770): preprotein translocase subunit SecF [K03074]
- secF (CK910_19175): preprotein translocase subunit SecF [K03074]
- lepB (CK910_00985): signal peptidase I [K03100; EC 3.4.21.89]
- tatC (CK910_04960): sec-independent protein translocase protein TatC [K03118]
- CK910_04715: membrane protein insertase YidC [K03217]
